Biosynthesis of secondary metabolites - Halobacillus naozhouensis (part 3 of 3)
KEGG pathway hnz01110
Organism: Halobacillus naozhouensis (Prokaryotes > Bacteria > Bacilli > Halobacillus)
Genes are placed on KEGG's reference pathway by orthology. The organism may not use every step.

Further reactions:
* N-Acetyl-L-glutamate 5-semialdehyde <=> N-Acetyl-L-glutamate 5-phosphate. N-Acetyl-L-glutamate 5-semialdehyde + Orthophosphate + NADP+ <=> N-Acetyl-L-glutamate 5-phosphate + NADPH + H+ (R03443, EC 1.2.1.38). Catalysed by N-acetyl-gamma-glutamyl-phosphate reductase: argC (P9989_20270).
* S-Adenosylmethioninamine + Putrescine <=> Spermidine. S-Adenosylmethioninamine + Putrescine <=> 5'-Methylthioadenosine + Spermidine (R01920, EC 2.5.1.16). Catalysed by spermidine synthase: P9989_13980, speE (P9989_18925).
* sn-Glycerol 3-phosphate <=> Glycerone phosphate. sn-Glycerol 3-phosphate + NAD+ <=> Glycerone phosphate + NADH + H+ (R00842, EC 1.1.1.94). Catalysed by glycerol-3-phosphate dehydrogenase (NAD(P)+): P9989_11905.
* sn-Glycerol 3-phosphate <=> Glycerone phosphate. sn-Glycerol 3-phosphate + NADP+ <=> Glycerone phosphate + NADPH + H+ (R00844, EC 1.1.1.94). Catalysed by glycerol-3-phosphate dehydrogenase (NAD(P)+): P9989_11905.
* sn-Glycerol 3-phosphate <=> Glycerone phosphate. sn-Glycerol 3-phosphate + FAD <=> Glycerone phosphate + FADH2 (R00848, EC 1.1.5.3). Catalysed by glycerol-3-phosphate dehydrogenase: P9989_15370.
* sn-Glycerol 3-phosphate <=> 1-Acyl-sn-glycerol 3-phosphate. Acyl phosphate + sn-Glycerol 3-phosphate <=> 1-Acyl-sn-glycerol 3-phosphate + Orthophosphate (R12241, EC 2.3.1.275). Catalysed by acyl phosphate:glycerol-3-phosphate acyltransferase: plsY (P9989_11170).
* D-Ribulose 5-phosphate <=> D-Xylulose 5-phosphate (R01529, EC 5.1.3.1). Catalysed by ribulose-phosphate 3-epimerase: rpe (P9989_10175).
* 2-Polyprenyl-6-methoxy-1,4-benzoquinone <=> 2-Polyprenyl-3-methyl-6-methoxy-1,4-benzoquinone. 2-Polyprenyl-6-methoxy-1,4-benzoquinone + S-Adenosyl-L-methionine <=> 2-Polyprenyl-3-methyl-6-methoxy-1,4-benzoquinone + S-Adenosyl-L-homocysteine (R08774). Catalysed by demethylmenaquinone methyltransferase / 2-methoxy-6-polyprenyl-1,4-benzoquinol methylase: P9989_11865.
* D-Fructose 6-phosphate <=> D-Fructose 1,6-bisphosphate. ATP + D-Fructose 6-phosphate <=> ADP + D-Fructose 1,6-bisphosphate (R00756, EC 2.7.1.11). Catalysed by 6-phosphofructokinase 1: pfkA (P9989_13920).
* D-Fructose 1,6-bisphosphate <=> Glycerone phosphate + D-Glyceraldehyde 3-phosphate (R01068, EC 4.1.2.13). Catalysed by fructose-bisphosphate aldolase, class I: P9989_02770; fructose-bisphosphate aldolase, class II: P9989_10820, fba (P9989_18830).
* D-Glyceraldehyde 3-phosphate <=> Glycerone phosphate (R01015, EC 5.3.1.1). Catalysed by triosephosphate isomerase (TIM): tpiA (P9989_15245).
* D-Glyceraldehyde 3-phosphate <=> 3-Phospho-D-glyceroyl phosphate. D-Glyceraldehyde 3-phosphate + Orthophosphate + NAD+ <=> 3-Phospho-D-glyceroyl phosphate + NADH + H+ (R01061, EC 1.2.1.12, 1.2.1.59). Catalysed by glyceraldehyde 3-phosphate dehydrogenase (phosphorylating): gap (P9989_15255); glyceraldehyde-3-phosphate dehydrogenase (NAD(P)+) (phosphorylating): P9989_13850.
* D-Glyceraldehyde 3-phosphate <=> 3-Phospho-D-glyceroyl phosphate. D-Glyceraldehyde 3-phosphate + Orthophosphate + NADP+ <=> 3-Phospho-D-glyceroyl phosphate + NADPH + H+ (R01063, EC 1.2.1.59). Catalysed by glyceraldehyde-3-phosphate dehydrogenase (NAD(P)+) (phosphorylating): P9989_13850.
* D-Glyceraldehyde 3-phosphate + D-Fructose 6-phosphate <=> D-Erythrose 4-phosphate + D-Xylulose 5-phosphate. D-Fructose 6-phosphate + D-Glyceraldehyde 3-phosphate <=> D-Erythrose 4-phosphate + D-Xylulose 5-phosphate (R01067, EC 2.2.1.1). Catalysed by transketolase: P9989_06345, P9989_06350, tkt (P9989_11090), tkt (P9989_17795).
* D-Glyceraldehyde 3-phosphate + Sedoheptulose 7-phosphate <=> D-Xylulose 5-phosphate + D-Ribose 5-phosphate. Sedoheptulose 7-phosphate + D-Glyceraldehyde 3-phosphate <=> D-Ribose 5-phosphate + D-Xylulose 5-phosphate (R01641, EC 2.2.1.1). Catalysed by transketolase: P9989_06345, P9989_06350, tkt.
* D-Ribose 5-phosphate <=> 5-Phospho-alpha-D-ribose 1-diphosphate. ATP + D-Ribose 5-phosphate <=> AMP + 5-Phospho-alpha-D-ribose 1-diphosphate (R01049, EC 2.7.6.1). Catalysed by ribose-phosphate pyrophosphokinase: P9989_00480.
* D-Ribose 5-phosphate <=> D-Ribulose 5-phosphate (R01056, EC 5.3.1.6). Catalysed by ribose 5-phosphate isomerase A: rpiA (P9989_19785); ribose 5-phosphate isomerase B: rpiB (P9989_17810), rpiB (P9989_18755).
* D-Glyceraldehyde 3-phosphate + Sedoheptulose 7-phosphate <=> D-Erythrose 4-phosphate + D-Fructose 6-phosphate. Sedoheptulose 7-phosphate + D-Glyceraldehyde 3-phosphate <=> D-Erythrose 4-phosphate + D-Fructose 6-phosphate (R08575, EC 2.2.1.2). Catalysed by transaldolase: fsa (P9989_17800), fsa (P9989_18825).
* D-Fructose 6-phosphate <=> D-Fructose 1,6-bisphosphate. D-Fructose 1,6-bisphosphate + H2O <=> D-Fructose 6-phosphate + Orthophosphate (R00762, EC 3.1.3.11). Catalysed by fructose-1,6-bisphosphatase II: glpX (P9989_14570), glpX (P9989_17805), glpX (P9989_18815).
* 2-Oxoadipate <=> Glutaryl-CoA. 2-Oxoadipate + CoA + NAD+ <=> Glutaryl-CoA + CO2 + NADH + H+ (R01933, EC 1.2.1.-). Catalysed by dihydrolipoyl dehydrogenase: P9989_03250, lpdA; 2-oxoglutarate dehydrogenase E2 component (dihydrolipoamide succinyltransferase): odhB.
* Indole <=> L-Tryptophan. L-Serine + Indole <=> L-Tryptophan + H2O (R00674, EC 4.2.1.20). Catalysed by tryptophan synthase alpha chain: trpA; tryptophan synthase beta chain: trpB.
* S-Adenosyl-L-methionine <=> S-Adenosylmethioninamine. S-Adenosyl-L-methionine + H+ <=> S-Adenosylmethioninamine + CO2 (R00178, EC 4.1.1.50). Catalysed by S-adenosylmethionine decarboxylase: speD (P9989_13845).
* 2,3,4,5-Tetrahydrodipicolinate <=> N-Acetyl-L-2-amino-6-oxopimelate. 2,3,4,5-Tetrahydrodipicolinate + Acetyl-CoA + H2O <=> N-Acetyl-L-2-amino-6-oxopimelate + CoA (R04364, EC 2.3.1.89). Catalysed by tetrahydrodipicolinate N-acetyltransferase: dapD (P9989_09520).
* L-Arginine <=> Urea + L-Ornithine. L-Arginine + H2O <=> L-Ornithine + Urea (R00551, EC 3.5.3.1). Catalysed by arginase: rocF (P9989_01180).
* L-Arginine <=> Agmatine. L-Arginine <=> Agmatine + CO2 (R00566, EC 4.1.1.19). Catalysed by arginine decarboxylase: P9989_09645.
* Agmatine <=> Putrescine. Agmatine + H2O <=> Putrescine + Urea (R01157, EC 3.5.3.11). Catalysed by agmatinase: speB (P9989_18920).
* Propanoyl-CoA <=> (S)-Methylmalonyl-CoA. ATP + Propanoyl-CoA + HCO3- <=> ADP + Orthophosphate + (S)-Methylmalonyl-CoA (R01859, EC 6.4.1.3). Catalysed by propionyl-CoA carboxylase beta subunit: P9989_12310.
* Prephenate <=> 3-(4-Hydroxyphenyl)pyruvate. Prephenate + NAD+ <=> 3-(4-Hydroxyphenyl)pyruvate + CO2 + NADH + H+ (R01728, EC 1.3.1.12). Catalysed by prephenate dehydrogenase: P9989_11825.
* Isocitrate <=> Oxalosuccinate. Isocitrate + NADP+ <=> Oxalosuccinate + NADPH + H+ (R01899, EC 1.1.1.42). Catalysed by isocitrate dehydrogenase: icd (P9989_13895).
* Oxalosuccinate <=> 2-Oxoglutarate. Oxalosuccinate <=> 2-Oxoglutarate + CO2 (R00268, EC 1.1.1.42). Catalysed by isocitrate dehydrogenase: icd.
* (S)-Malate <=> Oxaloacetate. (S)-Malate + Quinone <=> Oxaloacetate + Hydroquinone (R00361, EC 1.1.5.4). Catalysed by malate dehydrogenase (quinone): P9989_04260.
* (S)-Malate <=> Fumarate. (S)-Malate <=> Fumarate + H2O (R01082, EC 4.2.1.2). Catalysed by fumarate hydratase subunit alpha: P9989_10930; fumarate hydratase subunit beta: P9989_10935; fumarate hydratase, class II: fumC (P9989_06690), fumC (P9989_10870).
* D-Glucose 1-phosphate <=> alpha-D-Glucose 6-phosphate (R00959, EC 5.4.2.2). Catalysed by phosphoglucomutase: P9989_15810.
* alpha-D-Glucose 6-phosphate <=> beta-D-Glucose 6-phosphate (R02739, EC 5.3.1.9). Catalysed by glucose-6-phosphate isomerase: P9989_14440.
* 6-Phospho-D-gluconate <=> D-Ribulose 5-phosphate. 6-Phospho-D-gluconate + NADP+ <=> D-Ribulose 5-phosphate + CO2 + NADPH + H+ (R01528, EC 1.1.1.44). Catalysed by 6-phosphogluconate dehydrogenase: gnd (P9989_20655).
* 6-Phospho-D-gluconate <=> D-Ribulose 5-phosphate. 6-Phospho-D-gluconate + NAD+ <=> D-Ribulose 5-phosphate + CO2 + NADH + H+ (R10221, EC 1.1.1.343). Catalysed by 6-phosphogluconate dehydrogenase: gnd.
* alpha-D-Glucose 6-phosphate <=> beta-D-Fructose 6-phosphate (R02740, EC 5.3.1.9). Catalysed by glucose-6-phosphate isomerase: P9989_14440.
* alpha-D-Glucose 6-phosphate <=> D-Fructose 6-phosphate (R13199, EC 5.3.1.9). Catalysed by glucose-6-phosphate isomerase: P9989_14440.
* D-Glucose 1-phosphate <=> D-Glucose 6-phosphate (R08639, EC 5.4.2.2). Catalysed by phosphoglucomutase: P9989_15810.
* D-Glucose 6-phosphate <=> D-Glucose. ATP + D-Glucose <=> ADP + D-Glucose 6-phosphate (R00299, EC 2.7.1.2). Catalysed by glucokinase: P9989_12665, P9989_16800.
* D-Gluconic acid <=> 6-Phospho-D-gluconate. ATP + D-Gluconic acid <=> ADP + 6-Phospho-D-gluconate (R01737, EC 2.7.1.12). Catalysed by gluconokinase: gntK (P9989_20660).
* D-Glucose 6-phosphate <=> D-Fructose 6-phosphate (R00771, EC 5.3.1.9). Catalysed by glucose-6-phosphate isomerase: P9989_14440.
* 1D-myo-Inositol 3-phosphate <=> myo-Inositol. 1D-myo-Inositol 3-phosphate + H2O <=> myo-Inositol + Orthophosphate (R01187, EC 3.1.3.25). Catalysed by myo-inositol-1(or 4)-monophosphatase: P9989_09670.
* Starch <=> D-Glucose 1-phosphate. Starch + Orthophosphate <=> Amylose + D-Glucose 1-phosphate (R02111, EC 2.4.1.1). Catalysed by glycogen phosphorylase: P9989_20825.
* alpha,alpha-Trehalose <=> D-Glucose. alpha,alpha-Trehalose + Orthophosphate <=> D-Glucose + beta-D-Glucose 1-phosphate (R02727, EC 2.4.1.64). Catalysed by alpha,alpha-trehalose phosphorylase: P9989_19230.
* L-Homoserine <=> O-Succinyl-L-homoserine. Succinyl-CoA + L-Homoserine <=> CoA + O-Succinyl-L-homoserine (R01777, EC 2.3.1.46). Catalysed by homoserine O-acetyltransferase/O-succinyltransferase: P9989_19755.
* O-Succinyl-L-homoserine <=> Succinate + L-Cystathionine. O-Succinyl-L-homoserine + L-Cysteine <=> L-Cystathionine + Succinate (R03260, EC 2.5.1.48). Catalysed by cystathionine gamma-synthase: P9989_03180, P9989_17875, P9989_20450.
* Succinate <=> Succinyl-CoA. ATP + Succinate + CoA <=> ADP + Orthophosphate + Succinyl-CoA (R00405, EC 6.2.1.5). Catalysed by succinyl-CoA synthetase alpha subunit: sucD (P9989_10340); succinyl-CoA synthetase beta subunit: sucC (P9989_10335).
* Succinate <=> Fumarate. Quinone + Succinate <=> Hydroquinone + Fumarate (R02164, EC 1.3.5.1). Catalysed by succinate dehydrogenase flavoprotein subunit: sdhA (P9989_13675); succinate dehydrogenase iron-sulfur subunit: sdhB (P9989_13670); succinate dehydrogenase cytochrome b subunit: P9989_13680.
* Succinate <=> Succinyl-CoA. Succinyl-CoA + Acetate <=> Acetyl-CoA + Succinate (R10343, EC 2.8.3.18). Catalysed by succinyl-CoA:acetate CoA-transferase: P9989_19065.
* L-Threonine <=> 2-Oxobutanoate. L-Threonine <=> 2-Oxobutanoate + Ammonia (R00996, EC 4.3.1.19). Catalysed by threonine dehydratase: ilvA, P9989_20530.
* Penicillin <=> 6-Aminopenicillanate. Penicillin + H2O <=> Carboxylate + 6-Aminopenicillanate (R02170, EC 3.5.1.11). Catalysed by penicillin G amidase: P9989_08640.
* Penicillin <=> Penicilloic acid. Penicillin + H2O <=> Penicilloic acid (R06363, EC 3.5.2.6). Catalysed by beta-lactamase class A: bla (P9989_17220).
* Fe-coproporphyrin III <=> Coproporphyrin III. Fe-coproporphyrin III + 2 H+ <=> Coproporphyrin III + Fe2+ (R11329, EC 4.99.1.9). Catalysed by protoporphyrin/coproporphyrin ferrochelatase: hemH.
* Aminofructose 6-phosphate <=> Iminoerythrose 4-phosphate. Aminofructose 6-phosphate + D-Ribose 5-phosphate <=> Iminoerythrose 4-phosphate + Sedoheptulose 7-phosphate (R06590, EC 2.2.1.1). Catalysed by transketolase: P9989_06345, P9989_06350, tkt.
* AMP <=> ADP. ATP + AMP <=> 2 ADP (R00127, EC 2.7.4.3). Catalysed by adenylate kinase: P9989_00970.
* IMP <=> 1-(5'-Phosphoribosyl)-5-formamido-4-imidazolecarboxamide. IMP + H2O <=> 1-(5'-Phosphoribosyl)-5-formamido-4-imidazolecarboxamide (R01127, EC 3.5.4.10). Catalysed by phosphoribosylaminoimidazolecarboxamide formyltransferase / IMP cyclohydrolase: purH (P9989_03030).
* IMP <=> Xanthosine 5'-phosphate. IMP + NAD+ + H2O <=> Xanthosine 5'-phosphate + NADH + H+ (R01130, EC 1.1.1.205). Catalysed by IMP dehydrogenase: guaB (P9989_00040).
* Xanthosine 5'-phosphate <=> Xanthine. Xanthosine 5'-phosphate + Diphosphate <=> Xanthine + 5-Phospho-alpha-D-ribose 1-diphosphate (R02142, EC 2.4.2.22, 2.4.2.8). Catalysed by hypoxanthine phosphoribosyltransferase: hpt (P9989_00575); xanthine phosphoribosyltransferase: P9989_03555.
* Xanthosine <=> Xanthine. Xanthosine + H2O <=> Xanthine + D-Ribose (R02143, EC 3.2.2.1). Catalysed by purine nucleosidase: P9989_02720, P9989_08710, P9989_11320.
* Xanthosine <=> Xanthine. Xanthosine + Orthophosphate <=> Xanthine + alpha-D-Ribose 1-phosphate (R02297, EC 2.4.2.1). Catalysed by purine-nucleoside phosphorylase: P9989_12190; purine-nucleoside phosphorylase: deoD (P9989_14490).
* L-Asparagine <=> L-Aspartate. L-Asparagine + H2O <=> L-Aspartate + Ammonia (R00485, EC 3.5.1.1). Catalysed by L-asparaginase: P9989_11960.
* Sulfate <=> Adenylyl sulfate. ATP + Sulfate <=> Diphosphate + Adenylyl sulfate (R00529, EC 2.7.7.4). Catalysed by sulfate adenylyltransferase: sat (P9989_13585).
* L-Asparagine <=> L-Aspartate. ATP + L-Aspartate + L-Glutamine + H2O <=> AMP + Diphosphate + L-Asparagine + L-Glutamate (R00578, EC 6.3.5.4). Catalysed by asparagine synthase (glutamine-hydrolysing): asnB (P9989_07185), asnB (P9989_21180).
* N-Acetylornithine <=> L-Ornithine. N-Acetylornithine + H2O <=> Acetate + L-Ornithine (R00669, EC 3.5.1.16). Catalysed by acetylornithine deacetylase: P9989_03775.
* Ethanol <=> Acetaldehyde. Ethanol + NAD+ <=> Acetaldehyde + NADH + H+ (R00754, EC 1.1.1.1). Catalysed by S-(hydroxymethyl)glutathione dehydrogenase / alcohol dehydrogenase: P9989_04770, P9989_15055.
* 5-Phosphoribosylamine <=> 5-Phospho-alpha-D-ribose 1-diphosphate. 5-Phosphoribosylamine + Diphosphate + L-Glutamate <=> L-Glutamine + 5-Phospho-alpha-D-ribose 1-diphosphate + H2O (R01072, EC 2.4.2.14). Catalysed by amidophosphoribosyltransferase: purF (P9989_03015).
* L-Leucine <=> 4-Methyl-2-oxopentanoate. L-Leucine + H2O + NAD+ <=> 4-Methyl-2-oxopentanoate + Ammonia + NADH + H+ (R01088, EC 1.4.1.9). Catalysed by leucine dehydrogenase: bcd.
* L-Leucine <=> 4-Methyl-2-oxopentanoate. L-Leucine + 2-Oxoglutarate <=> 4-Methyl-2-oxopentanoate + L-Glutamate (R01090, EC 2.6.1.42). Catalysed by branched-chain amino acid aminotransferase: P9989_03430, ilvE.
* Butanoyl-CoA <=> Crotonoyl-CoA. Butanoyl-CoA + FAD <=> FADH2 + Crotonoyl-CoA (R01175, EC 1.3.8.1, 1.3.8.7). Catalysed by butyryl-CoA dehydrogenase: P9989_18870; acyl-CoA dehydrogenase: P9989_10895, P9989_16745, P9989_16765.
* beta-D-Glucose <=> beta-D-Glucose 6-phosphate. ATP + beta-D-Glucose <=> ADP + beta-D-Glucose 6-phosphate (R01600, EC 2.7.1.2). Catalysed by glucokinase: P9989_12665, P9989_16800.
* Apo-[acyl-carrier protein] <=> Acyl-carrier protein. CoA + Apo-[acyl-carrier protein] <=> Adenosine 3',5'-bisphosphate + Acyl-carrier protein (R01625, EC 2.7.8.7). Catalysed by holo-[acyl-carrier protein] synthase: acpS (P9989_02265).
* alpha-D-Glucose <=> alpha-D-Glucose 6-phosphate. ATP + alpha-D-Glucose <=> ADP + alpha-D-Glucose 6-phosphate (R01786, EC 2.7.1.2). Catalysed by glucokinase: P9989_12665, P9989_16800.
* Streptomycin 6-phosphate <=> Streptomycin. ATP + Streptomycin <=> ADP + Streptomycin 6-phosphate (R02225, EC 2.7.1.72). Catalysed by streptomycin 6-kinase: P9989_03370.
* N-Acetylornithine <=> N-Acetyl-L-glutamate 5-semialdehyde. N-Acetylornithine + 2-Oxoglutarate <=> N-Acetyl-L-glutamate 5-semialdehyde + L-Glutamate (R02283, EC 2.6.1.11). Catalysed by acetylornithine/N-succinyldiaminopimelate aminotransferase: P9989_20255.
* Prunasin <=> Mandelonitrile. Prunasin + H2O <=> Mandelonitrile + D-Glucose (R02558, EC 3.2.1.21). Catalysed by beta-glucosidase: bglX.
* N6-Acetyl-LL-2,6-diaminoheptanedioate <=> LL-2,6-Diaminoheptanedioate. N6-Acetyl-LL-2,6-diaminoheptanedioate + H2O <=> Acetate + LL-2,6-Diaminoheptanedioate (R02733, EC 3.5.1.47). Catalysed by N-acetyldiaminopimelate deacetylase: P9989_09525.
* Prunasin <=> Amygdalin. Prunasin + D-Glucose <=> Amygdalin + H2O (R02985, EC 3.2.1.21). Catalysed by beta-glucosidase: bglX.
* (S)-3-Hydroxybutanoyl-CoA <=> Crotonoyl-CoA. (S)-3-Hydroxybutanoyl-CoA <=> Crotonoyl-CoA + H2O (R03026, EC 4.2.1.150, 4.2.1.17). Catalysed by enoyl-CoA hydratase: P9989_18005; short-chain-enoyl-CoA hydratase: P9989_11240, P9989_16605.
* (S)-2-Methylbutanoyl-CoA <=> 2-Methylbut-2-enoyl-CoA. (S)-2-Methylbutanoyl-CoA + Acceptor <=> 2-Methylbut-2-enoyl-CoA + Reduced acceptor (R03172, EC 1.3.8.1, 1.3.8.7). Catalysed by butyryl-CoA dehydrogenase: P9989_18870; acyl-CoA dehydrogenase: P9989_10895, P9989_16745, P9989_16765.
* Links (S)-2-Methylbutanoyl-CoA and CoA. (S)-2-Methylbutanoyl-CoA + Enzyme N6-(dihydrolipoyl)lysine <=> CoA + [Dihydrolipoyllysine-residue (2-methylpropanoyl)transferase] S-(2-methylbutanoyl)dihydrolipoyllysine (R03174, EC 2.3.1.168). Catalysed by 2-oxoisovalerate dehydrogenase E2 component (dihydrolipoyl transacylase): P9989_12345.
* 5-Phosphoribosylamine <=> 5'-Phosphoribosylglycinamide. ATP + 5-Phosphoribosylamine + Glycine <=> ADP + Orthophosphate + 5'-Phosphoribosylglycinamide (R04144, EC 6.3.4.13). Catalysed by phosphoribosylamine---glycine ligase: purD (P9989_03035).
* 5'-Phosphoribosylglycinamide <=> 5'-Phosphoribosyl-N-formylglycinamide. 10-Formyltetrahydrofolate + 5'-Phosphoribosylglycinamide <=> Tetrahydrofolate + 5'-Phosphoribosyl-N-formylglycinamide (R04325, EC 2.1.2.2). Catalysed by phosphoribosylglycinamide formyltransferase 1: purN (P9989_03025).
* 5'-Phosphoribosyl-N-formylglycinamide <=> 2-(Formamido)-N1-(5'-phosphoribosyl)acetamidine. ATP + 5'-Phosphoribosyl-N-formylglycinamide + L-Glutamine + H2O <=> ADP + Orthophosphate + 2-(Formamido)-N1-(5'-phosphoribosyl)acetamidine + L-Glutamate (R04463, EC 6.3.5.3). Catalysed by phosphoribosylformylglycinamidine synthase subunit PurS: purS (P9989_03000); phosphoribosylformylglycinamidine synthase subunit PurQ / glutaminase: purQ; phosphoribosylformylglycinamidine synthase subunit PurL: purL (P9989_03010).
* 2-(Formamido)-N1-(5'-phosphoribosyl)acetamidine <=> Aminoimidazole ribotide. ATP + 2-(Formamido)-N1-(5'-phosphoribosyl)acetamidine <=> ADP + Orthophosphate + Aminoimidazole ribotide (R04208, EC 6.3.3.1). Catalysed by phosphoribosylformylglycinamidine cyclo-ligase: purM (P9989_03020).
* Aminoimidazole ribotide <=> 5-Carboxyamino-1-(5-phospho-D-ribosyl)imidazole. ATP + Aminoimidazole ribotide + HCO3- <=> ADP + Orthophosphate + 5-Carboxyamino-1-(5-phospho-D-ribosyl)imidazole (R07404, EC 6.3.4.18). Catalysed by 5-(carboxyamino)imidazole ribonucleotide synthase: purK (P9989_02985).
* 5-Carboxyamino-1-(5-phospho-D-ribosyl)imidazole <=> 1-(5-Phospho-D-ribosyl)-5-amino-4-imidazolecarboxylate (R07405, EC 5.4.99.18). Catalysed by 5-(carboxyamino)imidazole ribonucleotide mutase: purE (P9989_02980).
* 1-(5-Phospho-D-ribosyl)-5-amino-4-imidazolecarboxylate <=> 1-(5'-Phosphoribosyl)-5-amino-4-(N-succinocarboxamide)-imidazole. ATP + 1-(5-Phospho-D-ribosyl)-5-amino-4-imidazolecarboxylate + L-Aspartate <=> ADP + Orthophosphate + 1-(5'-Phosphoribosyl)-5-amino-4-(N-succinocarboxamide)-imidazole (R04591, EC 6.3.2.6). Catalysed by phosphoribosylaminoimidazole-succinocarboxamide synthase: P9989_02995.
* 1-(5'-Phosphoribosyl)-5-amino-4-(N-succinocarboxamide)-imidazole <=> 1-(5'-Phosphoribosyl)-5-amino-4-imidazolecarboxamide. 1-(5'-Phosphoribosyl)-5-amino-4-(N-succinocarboxamide)-imidazole <=> Fumarate + 1-(5'-Phosphoribosyl)-5-amino-4-imidazolecarboxamide (R04559, EC 4.3.2.2). Catalysed by adenylosuccinate lyase: purB (P9989_02990).
* 1-(5'-Phosphoribosyl)-5-amino-4-imidazolecarboxamide <=> 1-(5'-Phosphoribosyl)-5-formamido-4-imidazolecarboxamide. 10-Formyltetrahydrofolate + 1-(5'-Phosphoribosyl)-5-amino-4-imidazolecarboxamide <=> Tetrahydrofolate + 1-(5'-Phosphoribosyl)-5-formamido-4-imidazolecarboxamide (R04560, EC 2.1.2.3). Catalysed by phosphoribosylaminoimidazolecarboxamide formyltransferase / IMP cyclohydrolase: purH.
* (2S,3S)-3-Hydroxy-2-methylbutanoyl-CoA <=> 2-Methylbut-2-enoyl-CoA. (2S,3S)-3-Hydroxy-2-methylbutanoyl-CoA <=> 2-Methylbut-2-enoyl-CoA + H2O (R04204, EC 4.2.1.17). Catalysed by enoyl-CoA hydratase: P9989_18005.
* N6-Acetyl-LL-2,6-diaminoheptanedioate <=> N-Acetyl-L-2-amino-6-oxopimelate. N6-Acetyl-LL-2,6-diaminoheptanedioate + 2-Oxoglutarate <=> N-Acetyl-L-2-amino-6-oxopimelate + L-Glutamate (R04467, EC 2.6.1.-). Catalysed by aminotransferase: P9989_09390.
* 2-Octaprenyl-6-methoxy-1,4-benzoquinone <=> 2-Octaprenyl-3-methyl-6-methoxy-1,4-benzoquinone. 2-Octaprenyl-6-methoxy-1,4-benzoquinone + S-Adenosyl-L-methionine <=> 2-Octaprenyl-3-methyl-6-methoxy-1,4-benzoquinone + S-Adenosyl-L-homocysteine (R04990). Catalysed by demethylmenaquinone methyltransferase / 2-methoxy-6-polyprenyl-1,4-benzoquinol methylase: P9989_11865.
* Links Sinigrin and Sinigrin-6-phosphate. Sinigrin + Protein N(pi)-phospho-L-histidine <=> Sinigrin-6-phosphate + Protein histidine (R13791, EC 2.7.1.-). Catalysed by beta-glucoside PTS system EIICBA component: P9989_04325.
* UDP-glucose <=> D-Glucose 1-phosphate. UTP + D-Glucose 1-phosphate <=> Diphosphate + UDP-glucose (R00289, EC 2.7.7.9). Catalysed by UTP--glucose-1-phosphate uridylyltransferase: galU (P9989_15725), galU (P9989_18405).
* D-Fructose <=> D-Fructose 6-phosphate. ATP + D-Fructose <=> ADP + D-Fructose 6-phosphate (R00760, EC 2.7.1.4). Catalysed by fructokinase: P9989_16540.
* Sucrose <=> D-Fructose. Sucrose + H2O <=> D-Fructose + D-Glucose (R00801, EC 3.2.1.20, 3.2.1.26). Catalysed by alpha-glucosidase: P9989_19550; beta-fructofuranosidase: P9989_16545, P9989_19705.
* Links UDP-glucose and UDP-6-sulfoquinovose. UDP-glucose + Sulfite <=> UDP-6-sulfoquinovose + H2O (R05775, EC 3.13.1.1). Catalysed by UDP-sulfoquinovose synthase: P9989_11255.
* (S)-3-Methyl-2-oxopentanoic acid + Enzyme N6-(lipoyl)lysine <=> [Dihydrolipoyllysine-residue (2-methylpropanoyl)transferase] S-(2-methylbutanoyl)dihydrolipoyllysine + CO2 (R04225, EC 1.2.4.4). Catalysed by 2-oxoisovalerate dehydrogenase E1 component subunit alpha: pdhA (P9989_03235), P9989_12355; 2-oxoisovalerate dehydrogenase E1 component subunit beta: P9989_03240, P9989_12350.
* Enzyme N6-(dihydrolipoyl)lysine + NAD+ <=> Enzyme N6-(lipoyl)lysine + NADH + H+ (R07618, EC 1.8.1.4). Catalysed by dihydrolipoyl dehydrogenase: P9989_03250, lpdA.
* Sinigrin-6-phosphate + H2O <=> Allyl isothiocyanate + Sulfate + D-Glucose 6-phosphate (R13792, EC 3.2.1.86). Catalysed by 6-phospho-beta-glucosidase: bglA (P9989_04320), P9989_04590, P9989_16570.

Other genes on the map:
* ppdK (P9989_17245): pyruvate, phosphate dikinase [K01006; EC 2.7.9.1]
* plsX (P9989_10230): phosphate acyltransferase PlsX [K03621; EC 2.3.1.274]
* P9989_04825: C45 family autoproteolytic acyltransferase/hydrolase [K19200]

Modules complete in this genome:
* Valine/isoleucine biosynthesis, pyruvate => valine / 2-oxobutanoate => isoleucine (M00019)
* Cysteine biosynthesis, serine => cysteine (M00021)
* Shikimate pathway, phosphoenolpyruvate + erythrose-4P => chorismate (M00022)
* Tryptophan biosynthesis, chorismate => tryptophan (M00023)
* Riboflavin biosynthesis, plants and bacteria, GTP => riboflavin/FMN/FAD (M00125)
* C10-C20 isoprenoid biosynthesis, bacteria (M00364)
* Histidine biosynthesis, PRPP => histidine (M00026)
* Glyoxylate cycle (M00012)
* Menaquinone biosynthesis, chorismate (+ polyprenyl-PP) => menaquinol (M00116)
* Pantothenate biosynthesis, valine/L-aspartate => pantothenate (M00119)
* Threonine biosynthesis, aspartate => homoserine => threonine (M00018)
* C5 isoprenoid biosynthesis, non-mevalonate pathway (M00096)
* Siroheme biosynthesis, glutamyl-tRNA => siroheme (M00846)

Related pathways:
* Glycolysis / Gluconeogenesis; Citrate cycle (TCA cycle); Pentose phosphate pathway; Ascorbate and aldarate metabolism; Ubiquinone and other terpenoid-quinone biosynthesis; Arginine biosynthesis; Purine metabolism; Alanine, aspartate and glutamate metabolism; Glycine, serine and threonine metabolism; Monobactam biosynthesis; Cysteine and methionine metabolism; Valine, leucine and isoleucine degradation; Valine, leucine and isoleucine biosynthesis; Lysine biosynthesis; Penicillin and cephalosporin biosynthesis; Carbapenem biosynthesis; Histidine metabolism; Tryptophan metabolism; Phenylalanine, tyrosine and tryptophan biosynthesis; Novobiocin biosynthesis; Phosphonate and phosphinate metabolism; Cyanoamino acid metabolism; Starch and sucrose metabolism; Streptomycin biosynthesis; Polyketide sugar unit biosynthesis; Acarbose and validamycin biosynthesis; Glycerophospholipid metabolism; alpha-Linolenic acid metabolism; Glyoxylate and dicarboxylate metabolism; Butanoate metabolism; Riboflavin metabolism; Pantothenate and CoA biosynthesis; Porphyrin metabolism; Terpenoid backbone biosynthesis; Biosynthesis of various plant secondary metabolites
